A KEGG organism pathway
Organism: Nakamurella sp. PAMC28650 (Prokaryotes > Bacteria > Actinomycetota > Nakamurella) (part 3 of 8)
The steps and any description are KEGG's general ones. This genome's genes are matched to them by orthology.

[Reaction sequence 38]
(2) Betaine aldehyde <=> Betaine. Betaine aldehyde + NAD+ + H2O <=> Betaine + NADH + 2 H+ (R02565, EC 1.2.1.8). Catalysed by betaine-aldehyde dehydrogenase: H7F38_07110, H7F38_10825. Alternatively: Betaine aldehyde + NADP+ + H2O <=> Betaine + NADPH + 2 H+ (R02566, EC 1.2.1.8). Catalysed by betaine-aldehyde dehydrogenase: H7F38_07110, H7F38_10825.

[Reaction sequence 39]
(1) Phosphatidate <=> CDP-diacylglycerol. CTP + Phosphatidate <=> Diphosphate + CDP-diacylglycerol (R01799, EC 2.7.7.41). Catalysed by phosphatidate cytidylyltransferase: H7F38_15805.
(2) CDP-diacylglycerol <=> Phosphatidylserine. CDP-diacylglycerol + L-Serine <=> CMP + Phosphatidylserine (R01800, EC 2.7.8.8). Catalysed by CDP-diacylglycerol---serine O-phosphatidyltransferase: H7F38_24985.
(3) Phosphatidylserine <=> Phosphatidylethanolamine. Phosphatidylserine <=> Phosphatidylethanolamine + CO2 (R02055, EC 4.1.1.65). Catalysed by phosphatidylserine decarboxylase: H7F38_24980.

[Reaction sequence 40]
(1) Carbamoyl phosphate + L-Ornithine <=> L-Citrulline. Carbamoyl phosphate + L-Ornithine <=> Orthophosphate + L-Citrulline (R01398, EC 2.1.3.3). Catalysed by ornithine carbamoyltransferase: argF (H7F38_12175).
(2) L-Citrulline + L-Aspartate <=> N-(L-Arginino)succinate. ATP + L-Citrulline + L-Aspartate <=> AMP + Diphosphate + N-(L-Arginino)succinate (R01954, EC 6.3.4.5). Catalysed by argininosuccinate synthase: argG (H7F38_02795).
(3) N-(L-Arginino)succinate <=> L-Arginine + Fumarate. N-(L-Arginino)succinate <=> Fumarate + L-Arginine (R01086, EC 4.3.2.1). Catalysed by argininosuccinate lyase: argH (H7F38_12185).

[Reaction sequence 41]
(1) D-Fructose 6-phosphate <=> D-Mannose 6-phosphate. D-Mannose 6-phosphate <=> D-Fructose 6-phosphate (R00772, EC 5.3.1.8). Catalysed by mannose-6-phosphate isomerase: H7F38_02375, manA (H7F38_11420).
(2) D-Mannose 6-phosphate <=> D-Mannose 1-phosphate (R01818, EC 5.4.2.8). Catalysed by phosphomannomutase: H7F38_10955.
(3) D-Mannose 1-phosphate <=> GDP-mannose. GTP + D-Mannose 1-phosphate <=> Diphosphate + GDP-mannose (R00885, EC 2.7.7.13). Catalysed by mannose-1-phosphate guanylyltransferase: H7F38_11370.

[Reaction sequence 42]
(1) L-Serine <=> O-Acetyl-L-serine. L-Serine + Acetyl-CoA <=> O-Acetyl-L-serine + CoA (R00586, EC 2.3.1.30). Catalysed by serine O-acetyltransferase: H7F38_06030, H7F38_17750.
(2) O-Acetyl-L-serine + Hydrogen sulfide <=> L-Cysteine. O-Acetyl-L-serine + Hydrogen sulfide <=> L-Cysteine + Acetate (R00897, EC 2.5.1.47). Catalysed by cysteine synthase: H7F38_09150, cysK (H7F38_17745).

[Reaction sequence 43 (genes listed for only part of it)]
(1) Nitrate <=> Nitrite. Reaction R00791 or R00794 or R00796 or R00798. No gene is listed for this step.
(2) Nitrite <=> Ammonia. Ammonia + 3 NAD+ + 2 H2O <=> Nitrite + 3 NADH + 3 H+ (R00787, EC 1.7.1.15, 1.7.1.4). Catalysed by nitrite reductase (NADH) large subunit: nirB (H7F38_02430); nitrite reductase (NADH) small subunit: nirD (H7F38_02425); nitrite reductase [NAD(P)H] small subunit: H7F38_17670; nitrite reductase [NAD(P)H] large subunit: H7F38_17675. Alternatively: Ammonia + 3 NADP+ + 2 H2O <=> Nitrite + 3 NADPH + 3 H+ (R00789, EC 1.7.1.4). Catalysed by nitrite reductase [NAD(P)H] small subunit: H7F38_17670; nitrite reductase [NAD(P)H] large subunit: H7F38_17675.

[Reaction sequence 44]
(1) Acetyl-CoA <=> Acetyl phosphate. Acetyl-CoA + Orthophosphate <=> CoA + Acetyl phosphate (R00230, EC 2.3.1.8). Catalysed by phosphate acetyltransferase: pta (H7F38_06735).
(2) Acetyl phosphate <=> Acetate. ATP + Acetate <=> ADP + Acetyl phosphate (R00315, EC 2.7.2.1). Catalysed by acetate kinase: H7F38_06740.

[Reaction sequence 45 (genes listed for only part of it)]
(1) Palmitoyl-CoA <=> trans-Hexadec-2-enoyl-CoA. Palmitoyl-CoA + FAD <=> trans-Hexadec-2-enoyl-CoA + FADH2 (R01279, EC 1.3.8.7). Catalysed by acyl-CoA dehydrogenase: H7F38_13185, H7F38_13195.
(2) trans-Hexadec-2-enoyl-CoA <=> (S)-3-Hydroxyhexadecanoyl-CoA. Reaction R04738. No gene is listed for this step.
(3) (S)-3-Hydroxyhexadecanoyl-CoA <=> 3-Oxopalmitoyl-CoA. Reaction R04737. No gene is listed for this step.
(4) 3-Oxopalmitoyl-CoA <=> Tetradecanoyl-CoA + Acetyl-CoA. Tetradecanoyl-CoA + Acetyl-CoA <=> CoA + 3-Oxopalmitoyl-CoA (R03991, EC 2.3.1.16). Catalysed by acetyl-CoA acyltransferase: H7F38_01025, H7F38_13225.
(5) Tetradecanoyl-CoA <=> trans-Tetradec-2-enoyl-CoA. Tetradecanoyl-CoA + FAD <=> trans-Tetradec-2-enoyl-CoA + FADH2 (R03990, EC 1.3.8.7). Catalysed by acyl-CoA dehydrogenase: H7F38_13185, H7F38_13195.
(6) trans-Tetradec-2-enoyl-CoA <=> (S)-3-Hydroxytetradecanoyl-CoA. Reaction R04740. No gene is listed for this step.
(7) (S)-3-Hydroxytetradecanoyl-CoA <=> 3-Oxotetradecanoyl-CoA. Reaction R04739. No gene is listed for this step.
(8) 3-Oxotetradecanoyl-CoA <=> Lauroyl-CoA + Acetyl-CoA. Lauroyl-CoA + Acetyl-CoA <=> CoA + 3-Oxotetradecanoyl-CoA (R03858, EC 2.3.1.16). Catalysed by acetyl-CoA acyltransferase: H7F38_01025, H7F38_13225.
(9) Lauroyl-CoA <=> 2-trans-Dodecenoyl-CoA. Lauroyl-CoA + FAD <=> 2-trans-Dodecenoyl-CoA + FADH2 (R03857, EC 1.3.8.7). Catalysed by acyl-CoA dehydrogenase: H7F38_13185, H7F38_13195.
(10) 2-trans-Dodecenoyl-CoA <=> (S)-3-Hydroxydodecanoyl-CoA. Reaction R04170. No gene is listed for this step.
(11) (S)-3-Hydroxydodecanoyl-CoA <=> 3-Oxododecanoyl-CoA. Reaction R04741. No gene is listed for this step.
(12) 3-Oxododecanoyl-CoA <=> Decanoyl-CoA + Acetyl-CoA. Decanoyl-CoA + Acetyl-CoA <=> CoA + 3-Oxododecanoyl-CoA (R04742, EC 2.3.1.16). Catalysed by acetyl-CoA acyltransferase: H7F38_01025, H7F38_13225.
(13) Decanoyl-CoA <=> trans-Dec-2-enoyl-CoA. Decanoyl-CoA + FAD <=> trans-Dec-2-enoyl-CoA + FADH2 (R04754, EC 1.3.8.7). Catalysed by acyl-CoA dehydrogenase: H7F38_13185, H7F38_13195.
(14) trans-Dec-2-enoyl-CoA <=> (S)-Hydroxydecanoyl-CoA. Reaction R04744. No gene is listed for this step.
(15) (S)-Hydroxydecanoyl-CoA <=> 3-Oxodecanoyl-CoA. Reaction R04743. No gene is listed for this step.
(16) 3-Oxodecanoyl-CoA <=> Octanoyl-CoA + Acetyl-CoA. Octanoyl-CoA + Acetyl-CoA <=> CoA + 3-Oxodecanoyl-CoA (R03778, EC 2.3.1.16). Catalysed by acetyl-CoA acyltransferase: H7F38_01025, H7F38_13225.
(17) Octanoyl-CoA <=> trans-Oct-2-enoyl-CoA. Octanoyl-CoA + FAD <=> trans-Oct-2-enoyl-CoA + FADH2 (R03777, EC 1.3.8.7). Catalysed by acyl-CoA dehydrogenase: H7F38_13185, H7F38_13195.
(18) trans-Oct-2-enoyl-CoA <=> (S)-3-Hydroxyoctanoyl-CoA. Reaction R04746. No gene is listed for this step.
(19) (S)-3-Hydroxyoctanoyl-CoA <=> 3-Oxooctanoyl-CoA. Reaction R04745. No gene is listed for this step.
(20) 3-Oxooctanoyl-CoA <=> Hexanoyl-CoA + Acetyl-CoA. Hexanoyl-CoA + Acetyl-CoA <=> CoA + 3-Oxooctanoyl-CoA (R04747, EC 2.3.1.16). Catalysed by acetyl-CoA acyltransferase: H7F38_01025, H7F38_13225.
(21) Hexanoyl-CoA <=> trans-Hex-2-enoyl-CoA. Hexanoyl-CoA + FAD <=> trans-Hex-2-enoyl-CoA + FADH2 (R04751, EC 1.3.8.7). Catalysed by acyl-CoA dehydrogenase: H7F38_13185, H7F38_13195.
(22) trans-Hex-2-enoyl-CoA <=> (S)-Hydroxyhexanoyl-CoA. Reaction R04749. No gene is listed for this step.
(23) (S)-Hydroxyhexanoyl-CoA <=> 3-Oxohexanoyl-CoA. Reaction R04748. No gene is listed for this step.
(24) 3-Oxohexanoyl-CoA <=> Butanoyl-CoA + Acetyl-CoA. Acetyl-CoA + Butanoyl-CoA <=> CoA + 3-Oxohexanoyl-CoA (R01177, EC 2.3.1.16, 2.3.1.9). Catalysed by acetyl-CoA C-acetyltransferase: H7F38_12950, H7F38_14530, H7F38_15575, H7F38_15840, H7F38_24175; acetyl-CoA acyltransferase: H7F38_01025, H7F38_13225.
(25) Butanoyl-CoA <=> Crotonoyl-CoA. Butanoyl-CoA + FAD <=> FADH2 + Crotonoyl-CoA (R01175, EC 1.3.8.7). Catalysed by acyl-CoA dehydrogenase: H7F38_13185, H7F38_13195.
(26) Crotonoyl-CoA <=> (S)-3-Hydroxybutanoyl-CoA. Reaction R03026. No gene is listed for this step.
(27) (S)-3-Hydroxybutanoyl-CoA <=> Acetoacetyl-CoA. Reaction R01975. No gene is listed for this step.
(28) Acetoacetyl-CoA <=> Acetyl-CoA. 2 Acetyl-CoA <=> CoA + Acetoacetyl-CoA (R00238, EC 2.3.1.16, 2.3.1.9). Catalysed by acetyl-CoA C-acetyltransferase: H7F38_12950, H7F38_14530, H7F38_15575, H7F38_15840, H7F38_24175; acetyl-CoA acyltransferase: H7F38_01025, H7F38_13225.

[Reaction sequence 46 (genes listed for only part of it)]
(1) Acetyl-CoA <=> Pyruvate. Reaction R01196 (H7F38_12940, H7F38_12945, nifJ), as in the alternative to steps 1-3 of reaction sequence 29. Alternatively: Reaction R10866 (nifJ), as in the alternative to steps 1-3 of reaction sequence 29.
(2) Pyruvate <=> Phosphoenolpyruvate. ATP + Pyruvate + Orthophosphate <=> AMP + Phosphoenolpyruvate + Diphosphate (R00206, EC 2.7.9.1). Catalysed by pyruvate, orthophosphate dikinase: H7F38_01955.
(3) Phosphoenolpyruvate <=> Oxaloacetate. Orthophosphate + Oxaloacetate <=> H2O + Phosphoenolpyruvate + CO2 (R00345, EC 4.1.1.31). Catalysed by phosphoenolpyruvate carboxylase: ppc (H7F38_23345).
  Alternative to steps 2-3: Pyruvate <=> Oxaloacetate. ATP + Pyruvate + HCO3- <=> ADP + Orthophosphate + Oxaloacetate (R00344, EC 6.4.1.1). Catalysed by pyruvate carboxylase: H7F38_20100; pyruvate carboxylase subunit A: H7F38_11425.
(4) Oxaloacetate <=> (S)-Malate. Reaction R00342 (H7F38_17560), as in step 10 of reaction sequence 1.
(5) (S)-Malate <=> Fumarate. Reaction R01082 (H7F38_23025), as in step 9 of reaction sequence 1.
(6) Fumarate <=> Succinate. Reaction R02164 (H7F38_10725, H7F38_13520, H7F38_10720, H7F38_13525, sdhC, H7F38_10730), as in step 8 of reaction sequence 1.
(7) Succinate <=> Succinyl-CoA. Reaction R00405 (sucD, sucC), as in step 7 of reaction sequence 1.
(8) Succinyl-CoA <=> 2-Oxoglutarate. Reaction R01197 (H7F38_12940, H7F38_12945), as in the alternative to steps 4-5 of reaction sequence 1.
(9) 2-Oxoglutarate <=> Isocitrate. Reaction R00267 (H7F38_10685), as in step 3 of reaction sequence 1.
(10) Isocitrate <=> cis-Aconitate. Reaction R01900 (acnA), as in step 2 of reaction sequence 1.
(11) cis-Aconitate <=> Citrate. Reaction R01325 (acnA), as in step 2 of reaction sequence 1.
(12) Citrate <=> (3S)-Citryl-CoA. Reaction R01322. No gene is listed for this step.
(13) (3S)-Citryl-CoA <=> Oxaloacetate + Acetyl-CoA. Reaction R00354. No gene is listed for this step.

[Reaction sequence 47 (genes listed for only part of it)]
(1) GTP <=> Formamidopyrimidine nucleoside triphosphate. GTP + H2O <=> Formamidopyrimidine nucleoside triphosphate (R00428, EC 3.5.4.16). Catalysed by GTP cyclohydrolase IA: folE (H7F38_08935).
(2) Formamidopyrimidine nucleoside triphosphate <=> 2,5-Diaminopyrimidine nucleoside triphosphate. Formamidopyrimidine nucleoside triphosphate + H2O <=> 2,5-Diaminopyrimidine nucleoside triphosphate + Formate (R05046, EC 3.5.4.16). Catalysed by GTP cyclohydrolase IA: folE.
(3) 2,5-Diaminopyrimidine nucleoside triphosphate <=> 2,5-Diamino-6-(5'-triphosphoryl-3',4'-trihydroxy-2'-oxopentyl)-amino-4-oxopyrimidine (R05048, EC 3.5.4.16). Catalysed by GTP cyclohydrolase IA: folE.
(4) 2,5-Diamino-6-(5'-triphosphoryl-3',4'-trihydroxy-2'-oxopentyl)-amino-4-oxopyrimidine <=> 7,8-Dihydroneopterin 3'-triphosphate. 7,8-Dihydroneopterin 3'-triphosphate + H2O <=> 2,5-Diamino-6-(5'-triphosphoryl-3',4'-trihydroxy-2'-oxopentyl)-amino-4-oxopyrimidine (R04639, EC 3.5.4.16). Catalysed by GTP cyclohydrolase IA: folE.
(5) 7,8-Dihydroneopterin 3'-triphosphate <=> Dihydroneopterin phosphate. Reaction R04638. No gene is listed for this step.
(6) Dihydroneopterin phosphate <=> 7,8-Dihydroneopterin. Reaction R04621. No gene is listed for this step.
(7) 7,8-Dihydroneopterin <=> 6-(Hydroxymethyl)-7,8-dihydropterin. 7,8-Dihydroneopterin <=> Glycolaldehyde + 6-(Hydroxymethyl)-7,8-dihydropterin (R03504, EC 4.1.2.25). Catalysed by 7,8-dihydroneopterin aldolase/epimerase/oxygenase: folB (H7F38_08945).
(8) 6-(Hydroxymethyl)-7,8-dihydropterin <=> 6-Hydroxymethyl-7,8-dihydropterin diphosphate. ATP + 6-(Hydroxymethyl)-7,8-dihydropterin <=> AMP + 6-Hydroxymethyl-7,8-dihydropterin diphosphate (R03503, EC 2.7.6.3). Catalysed by 2-amino-4-hydroxy-6-hydroxymethyldihydropteridine diphosphokinase: folK (H7F38_08950).
(9) From the product of step 7: 6-(Hydroxymethyl)-7,8-dihydropterin <=> Dihydropteroate. 6-(Hydroxymethyl)-7,8-dihydropterin + 4-Aminobenzoate <=> Dihydropteroate + H2O (R03066, EC 2.5.1.15). Catalysed by dihydropteroate synthase: folP (H7F38_08940), folP (H7F38_18215).
(10) From the product of step 8: 6-Hydroxymethyl-7,8-dihydropterin diphosphate <=> Dihydropteroate. 6-Hydroxymethyl-7,8-dihydropterin diphosphate + 4-Aminobenzoate <=> Diphosphate + Dihydropteroate (R03067, EC 2.5.1.15). Catalysed by dihydropteroate synthase: folP.
(11) Dihydropteroate <=> Dihydrofolate. ATP + Dihydropteroate + L-Glutamate <=> ADP + Orthophosphate + Dihydrofolate (R02237, EC 6.3.2.12, 6.3.2.17). Catalysed by dihydrofolate synthase / folylpolyglutamate synthase: H7F38_21545.
(12) Dihydrofolate <=> Tetrahydrofolate. Tetrahydrofolate + NAD+ <=> Dihydrofolate + NADH + H+ (R00936, EC 1.5.1.3). Catalysed by dihydrofolate reductase: H7F38_16725. Alternatively: Tetrahydrofolate + NADP+ <=> Dihydrofolate + NADPH + H+ (R00939, EC 1.5.1.3). Catalysed by dihydrofolate reductase: H7F38_16725.

[Reaction sequence 48 (genes listed for only part of it)]
(1) L-Glutamate <=> L-Glutamyl-tRNA(Glu). tRNA(Glu) + L-Glutamate + ATP <=> L-Glutamyl-tRNA(Glu) + Diphosphate + AMP (R05578, EC 6.1.1.17). Catalysed by glutamyl-tRNA synthetase: gluQRS (H7F38_06675), H7F38_21660.
(2) L-Glutamyl-tRNA(Glu) <=> (S)-4-Amino-5-oxopentanoate. Reaction R04109 (H7F38_21395), as in step 1 of reaction sequence 10.
(3) (S)-4-Amino-5-oxopentanoate <=> 5-Aminolevulinate. Reaction R02272 (H7F38_02070, hemL), as in step 2 of reaction sequence 10.
(4) 5-Aminolevulinate <=> Porphobilinogen. Reaction R00036 (hemB), as in step 3 of reaction sequence 10.
(5) Porphobilinogen <=> Hydroxymethylbilane. Reaction R00084 (hemC), as in step 4 of reaction sequence 10.
(6) Hydroxymethylbilane <=> Uroporphyrinogen III. Reaction R03165 (H7F38_02420, H7F38_17690, H7F38_09090), as in step 5 of reaction sequence 10.
(7) Uroporphyrinogen III <=> Coproporphyrinogen III. Reaction R03197 (hemE), as in step 6 of reaction sequence 10.
(8) Coproporphyrinogen III <=> Protoporphyrinogen IX. Reaction R03220 or R06895. No gene is listed for this step.
(9) Protoporphyrinogen IX <=> Protoporphyrin. Protoporphyrinogen IX + 3 Oxygen <=> Protoporphyrin + 3 Hydrogen peroxide (R03222, EC 1.3.3.4). Catalysed by protoporphyrinogen/coproporphyrinogen III oxidase: H7F38_21405. Alternatively: Protoporphyrinogen IX + 3 Quinone <=> Protoporphyrin + 3 Hydroquinone (R09489, EC 1.3.5.3). Catalysed by menaquinone-dependent protoporphyrinogen oxidase: H7F38_01775.
(10) Protoporphyrin <=> Heme. Protoporphyrin + Fe2+ <=> Heme + 2 H+ (R00310, EC 4.98.1.1). Catalysed by protoporphyrin/coproporphyrin ferrochelatase: H7F38_21415.

[Reaction sequence 49 (genes listed for only part of it)]
(1) Uroporphyrinogen III <=> Precorrin 2. Reaction R03194 (cobA, H7F38_09090), as in step 6 of reaction sequence 11.
(2) Precorrin 2 <=> Precorrin 3A. S-Adenosyl-L-methionine + Precorrin 2 <=> S-Adenosyl-L-homocysteine + Precorrin 3A + H+ (R03948, EC 2.1.1.130). Catalysed by precorrin-2 C20-methyltransferase / precorrin-3B C17-methyltransferase: H7F38_21845.
(3) Precorrin 3A <=> Precorrin 3B. Reaction R05217. No gene is listed for this step.
(4) Precorrin 3B <=> Precorrin 4. S-Adenosyl-L-methionine + Precorrin 3B <=> S-Adenosyl-L-homocysteine + Precorrin 4 (R05180, EC 2.1.1.131). Catalysed by precorrin-2 C20-methyltransferase / precorrin-3B C17-methyltransferase: H7F38_21845.
(5) Precorrin 4 <=> Precorrin 5. S-Adenosyl-L-methionine + Precorrin 4 <=> S-Adenosyl-L-homocysteine + Precorrin 5 (R05181, EC 2.1.1.133). Catalysed by precorrin-4/cobalt-precorrin-4 C11-methyltransferase: H7F38_21810.
(6) Precorrin 5 <=> Precorrin 6X. Precorrin 6X + Acetate + S-Adenosyl-L-homocysteine <=> Precorrin 5 + S-Adenosyl-L-methionine + H2O (R05219, EC 2.1.1.152). Catalysed by precorrin-6A synthase: H7F38_12845.
(7) Precorrin 6X <=> Precorrin 6Y. Precorrin 6Y + NADP+ <=> Precorrin 6X + NADPH + H+ (R05150, EC 1.3.1.54). Catalysed by precorrin-6A/cobalt-precorrin-6A reductase: H7F38_21760.
(8) Precorrin 6Y <=> Precorrin 8X. 2 S-Adenosyl-L-methionine + Precorrin 6Y <=> 2 S-Adenosyl-L-homocysteine + Precorrin 8X + CO2 (R05149, EC 2.1.1.132). Catalysed by precorrin-6B C5,15-methyltransferase / cobalt-precorrin-6B C5,C15-methyltransferase: cbiE (H7F38_21805).
(9) Precorrin 8X <=> Hydrogenobyrinate (R05177, EC 5.4.99.61). Catalysed by precorrin-8X/cobalt-precorrin-8 methylmutase: H7F38_21850.
(10) Hydrogenobyrinate <=> Hydrogenobyrinate a,c diamide. Hydrogenobyrinate + 2 L-Glutamine + 2 ATP + 2 H2O <=> Hydrogenobyrinate a,c diamide + 2 Orthophosphate + 2 L-Glutamate + 2 ADP (R05224, EC 6.3.5.9). Catalysed by cobyrinic acid a,c-diamide synthase: H7F38_21790.
(11) Hydrogenobyrinate a,c diamide <=> Cob(II)yrinate a,c diamide. Hydrogenobyrinate a,c diamide + Cobalt ion + ATP + H2O <=> Cob(II)yrinate a,c diamide + Orthophosphate + ADP + H+ (R05227, EC 6.6.1.2). Catalysed by cobaltochelatase CobN: cobN (H7F38_22165).

[Reaction sequence 50 (genes listed for only part of it)]
(1) GTP <=> 2,5-Diamino-6-(5-phospho-D-ribosylamino)pyrimidin-4(3H)-one. GTP + 4 H2O <=> Formate + 2,5-Diamino-6-(5-phospho-D-ribosylamino)pyrimidin-4(3H)-one + 2 Orthophosphate (R00425, EC 3.5.4.25). Catalysed by 3,4-dihydroxy 2-butanone 4-phosphate synthase / GTP cyclohydrolase II: H7F38_11485.
(2) 2,5-Diamino-6-(5-phospho-D-ribosylamino)pyrimidin-4(3H)-one <=> 5-Amino-6-(5'-phosphoribosylamino)uracil. 2,5-Diamino-6-(5-phospho-D-ribosylamino)pyrimidin-4(3H)-one + H2O <=> 5-Amino-6-(5'-phosphoribosylamino)uracil + Ammonia (R03459, EC 3.5.4.26). Catalysed by diaminohydroxyphosphoribosylaminopyrimidine deaminase / 5-amino-6-(5-phosphoribosylamino)uracil reductase: ribD (H7F38_08510).
(3) 5-Amino-6-(5'-phosphoribosylamino)uracil <=> 5-Amino-6-(5'-phospho-D-ribitylamino)uracil. 5-Amino-6-(5'-phospho-D-ribitylamino)uracil + NADP+ <=> 5-Amino-6-(5'-phosphoribosylamino)uracil + NADPH + H+ (R03458, EC 1.1.1.193). Catalysed by diaminohydroxyphosphoribosylaminopyrimidine deaminase / 5-amino-6-(5-phosphoribosylamino)uracil reductase: ribD.
(4) 5-Amino-6-(5'-phospho-D-ribitylamino)uracil <=> 5-Amino-6-(1-D-ribitylamino)uracil. Reaction R07280. No gene is listed for this step.
(5) New starting compound: D-Ribulose 5-phosphate <=> L-3,4-Dihydroxybutan-2-one 4-phosphate. D-Ribulose 5-phosphate <=> L-3,4-Dihydroxybutan-2-one 4-phosphate + Formate (R07281, EC 4.1.99.12). Catalysed by 3,4-dihydroxy 2-butanone 4-phosphate synthase / GTP cyclohydrolase II: H7F38_11485.
(6) 5-Amino-6-(1-D-ribitylamino)uracil + L-3,4-Dihydroxybutan-2-one 4-phosphate <=> 6,7-Dimethyl-8-(D-ribityl)lumazine. 5-Amino-6-(1-D-ribitylamino)uracil + L-3,4-Dihydroxybutan-2-one 4-phosphate <=> 6,7-Dimethyl-8-(D-ribityl)lumazine + 2 H2O + Orthophosphate (R04457, EC 2.5.1.78). Catalysed by 6,7-dimethyl-8-ribityllumazine synthase: H7F38_11490.
(7) 6,7-Dimethyl-8-(D-ribityl)lumazine <=> Riboflavin. 2 6,7-Dimethyl-8-(D-ribityl)lumazine <=> Riboflavin + 5-Amino-6-(1-D-ribitylamino)uracil (R00066, EC 2.5.1.9). Catalysed by riboflavin synthase: H7F38_11480.
(8) Riboflavin <=> FMN. ATP + Riboflavin <=> ADP + FMN (R00549, EC 2.7.1.26). Catalysed by riboflavin kinase / FMN adenylyltransferase: H7F38_17870.
(9) FMN <=> FAD. ATP + FMN <=> Diphosphate + FAD (R00161, EC 2.7.7.2). Catalysed by riboflavin kinase / FMN adenylyltransferase: H7F38_17870.

[Reaction sequence 51]
(1) ADP <=> dADP. dADP + Thioredoxin disulfide + H2O <=> Thioredoxin + ADP (R02017, EC 1.17.4.1). Catalysed by ribonucleoside-diphosphate reductase alpha chain: H7F38_12665.
(2) dADP <=> dATP. ATP + dADP <=> ADP + dATP (R01137, EC 2.7.4.6). Catalysed by nucleoside-diphosphate kinase: ndk.
(3) New starting compound: GDP <=> dGDP. dGDP + Thioredoxin disulfide + H2O <=> GDP + Thioredoxin (R02019, EC 1.17.4.1). Catalysed by ribonucleoside-diphosphate reductase alpha chain: H7F38_12665.
(4) dGDP <=> dGTP. ATP + dGDP <=> ADP + dGTP (R01857, EC 2.7.4.6). Catalysed by nucleoside-diphosphate kinase: ndk.
(5) New starting compound: CDP <=> dCDP. dCDP + Thioredoxin disulfide + H2O <=> Thioredoxin + CDP (R02024, EC 1.17.4.1). Catalysed by ribonucleoside-diphosphate reductase alpha chain: H7F38_12665.
(6) dCDP <=> dCTP. ATP + dCDP <=> ADP + dCTP (R02326, EC 2.7.4.6). Catalysed by nucleoside-diphosphate kinase: ndk.
(7) New starting compound: UDP <=> dUDP. dUDP + Thioredoxin disulfide + H2O <=> Thioredoxin + UDP (R02018, EC 1.17.4.1). Catalysed by ribonucleoside-diphosphate reductase alpha chain: H7F38_12665.
(8) dUDP <=> dUTP. ATP + dUDP <=> ADP + dUTP (R02331, EC 2.7.4.6). Catalysed by nucleoside-diphosphate kinase: ndk.

[Reaction sequence 52 (genes listed for only part of it)]
(1) Oxaloacetate <=> Phosphoenolpyruvate. GTP + Oxaloacetate <=> GDP + Phosphoenolpyruvate + CO2 (R00431, EC 4.1.1.32). Catalysed by phosphoenolpyruvate carboxykinase (GTP): H7F38_06310. Alternatively: ITP + Oxaloacetate <=> IDP + Phosphoenolpyruvate + CO2 (R00726, EC 4.1.1.32). Catalysed by phosphoenolpyruvate carboxykinase (GTP): H7F38_06310.
(2) Phosphoenolpyruvate <=> 2-Phospho-D-glycerate. Reaction R00658 (eno), as in step 9 of reaction sequence 5.
(3) 2-Phospho-D-glycerate <=> 3-Phospho-D-glycerate. Reaction R01518 (H7F38_25330, H7F38_21780), as in step 8 of reaction sequence 5.
(4) 3-Phospho-D-glycerate <=> 3-Phospho-D-glyceroyl phosphate. Reaction R01512 (H7F38_16775), as in step 7 of reaction sequence 5.
(5) 3-Phospho-D-glyceroyl phosphate <=> D-Glyceraldehyde 3-phosphate. Reaction R01061 (gap), as in step 6 of reaction sequence 5.
(6) D-Glyceraldehyde 3-phosphate <=> Glycerone phosphate. Reaction R01015 (H7F38_16770), as in step 5 of reaction sequence 5.
(7) Glycerone phosphate + D-Glyceraldehyde 3-phosphate <=> D-Fructose 1,6-bisphosphate. Reaction R01068 (H7F38_19005, fbaA, H7F38_25100), as in step 4 of reaction sequence 5.
(8) D-Fructose 1,6-bisphosphate <=> D-Fructose 6-phosphate. Reaction R00762. No gene is listed for this step.

[Reaction sequence 53 (genes listed for only part of it)]
(1) L-Aspartate <=> 4-Phospho-L-aspartate. Reaction R00480 (H7F38_07330), as in step 1 of reaction sequence 7.
(2) 4-Phospho-L-aspartate <=> L-Aspartate 4-semialdehyde. Reaction R02291 (H7F38_07335), as in step 2 of reaction sequence 7.
(3) L-Aspartate 4-semialdehyde <=> L-Homoserine. Reaction R01773 (H7F38_18420), as in step 3 of reaction sequence 15. Alternatively: Reaction R01775 (H7F38_18420), as in step 3 of reaction sequence 15.
(4) L-Homoserine <=> O-Succinyl-L-homoserine. Succinyl-CoA + L-Homoserine <=> CoA + O-Succinyl-L-homoserine (R01777, EC 2.3.1.46). Catalysed by homoserine O-acetyltransferase/O-succinyltransferase: H7F38_08115, H7F38_23245.
(5) O-Succinyl-L-homoserine <=> L-Cystathionine. O-Succinyl-L-homoserine + L-Cysteine <=> L-Cystathionine + Succinate (R03260, EC 2.5.1.48). Catalysed by cystathionine gamma-synthase: H7F38_08745, H7F38_23135.
(6) From the product of step 3: L-Homoserine <=> O-Phospho-L-homoserine. Reaction R01771 (H7F38_18410), as in step 4 of reaction sequence 15.
(7) O-Phospho-L-homoserine <=> L-Cystathionine. Reaction R13363. No gene is listed for this step.
(8) L-Cystathionine <=> L-Homocysteine. Reaction R01286. No gene is listed for this step.
(9) L-Homocysteine <=> L-Methionine. 5-Methyltetrahydrofolate + L-Homocysteine <=> Tetrahydrofolate + L-Methionine (R00946, EC 2.1.1.13). Catalysed by 5-methyltetrahydrofolate--homocysteine methyltransferase: metH (H7F38_20030).

[Reaction sequence 54 (genes listed for only part of it)]
(1) Phenylacetic acid <=> Phenylacetyl-CoA. ATP + Phenylacetic acid + CoA <=> AMP + Diphosphate + Phenylacetyl-CoA (R02539, EC 6.2.1.30). Catalysed by phenylacetate-CoA ligase: paaF (H7F38_21155).
(2) Phenylacetyl-CoA <=> 2-(1,2-Epoxy-1,2-dihydrophenyl)acetyl-CoA. Phenylacetyl-CoA + Oxygen + NADPH + H+ <=> 2-(1,2-Epoxy-1,2-dihydrophenyl)acetyl-CoA + H2O + NADP+ (R09838, EC 1.14.13.149). Catalysed by ring-1,2-phenylacetyl-CoA epoxidase subunit PaaA: paaA (H7F38_21135); ring-1,2-phenylacetyl-CoA epoxidase subunit PaaB: paaB (H7F38_21130); ring-1,2-phenylacetyl-CoA epoxidase subunit PaaC: paaC (H7F38_21125); ring-1,2-phenylacetyl-CoA epoxidase subunit PaaD: paaJ (H7F38_21120); ring-1,2-phenylacetyl-CoA epoxidase subunit PaaE: paaK (H7F38_21115).
(3) 2-(1,2-Epoxy-1,2-dihydrophenyl)acetyl-CoA <=> 2-Oxepin-2(3H)-ylideneacetyl-CoA (R09837, EC 5.3.3.18). Catalysed by 2-(1,2-epoxy-1,2-dihydrophenyl)acetyl-CoA isomerase: H7F38_18190, H7F38_24445.
(4) 2-Oxepin-2(3H)-ylideneacetyl-CoA <=> 3-Oxo-5,6-dehydrosuberyl-CoA semialdehyde. 2-Oxepin-2(3H)-ylideneacetyl-CoA + H2O <=> 3-Oxo-5,6-dehydrosuberyl-CoA semialdehyde (R09836, EC 3.3.2.12). Catalysed by oxepin-CoA hydrolase / 3-oxo-5,6-dehydrosuberyl-CoA semialdehyde dehydrogenase: paaZ (H7F38_21140).
(5) 3-Oxo-5,6-dehydrosuberyl-CoA semialdehyde <=> 3-Oxo-5,6-dehydrosuberyl-CoA. 3-Oxo-5,6-dehydrosuberyl-CoA semialdehyde + NADP+ + H2O <=> 3-Oxo-5,6-dehydrosuberyl-CoA + NADPH + H+ (R09820, EC 1.2.1.91). Catalysed by oxepin-CoA hydrolase / 3-oxo-5,6-dehydrosuberyl-CoA semialdehyde dehydrogenase: paaZ.
(6) 3-Oxo-5,6-dehydrosuberyl-CoA <=> 5-Carboxy-2-pentenoyl-CoA. 3-Oxo-5,6-dehydrosuberyl-CoA + CoA <=> 5-Carboxy-2-pentenoyl-CoA + Acetyl-CoA (R09839, EC 2.3.1.223). Catalysed by 2-(1,2-epoxy-1,2-dihydrophenyl)acetyl-CoA isomerase: H7F38_18190, H7F38_24445.
(7) 5-Carboxy-2-pentenoyl-CoA <=> (3S)-3-Hydroxyadipyl-CoA. Reaction R06942. No gene is listed for this step.
(8) (3S)-3-Hydroxyadipyl-CoA <=> 3-Oxoadipyl-CoA. (3S)-3-Hydroxyadipyl-CoA + NAD+ <=> 3-Oxoadipyl-CoA + NADH + H+ (R06941, EC 1.1.1.157). Catalysed by 3-hydroxybutyryl-CoA dehydrogenase: H7F38_23715.
(9) 3-Oxoadipyl-CoA <=> Succinyl-CoA. Succinyl-CoA + Acetyl-CoA <=> CoA + 3-Oxoadipyl-CoA (R00829, EC 2.3.1.16). Catalysed by acetyl-CoA acyltransferase: H7F38_01025, H7F38_13225.

[Reaction sequence 55]
(1) L-Glutamine <=> Carbamoyl phosphate. 2 ATP + L-Glutamine + HCO3- + H2O <=> 2 ADP + Orthophosphate + L-Glutamate + Carbamoyl phosphate (R00575, EC 6.3.5.5). Catalysed by carbamoyl-phosphate synthase large subunit: carB (H7F38_22565); carbamoyl-phosphate synthase small subunit: carA (H7F38_22570).
(2) Carbamoyl phosphate <=> N-Carbamoyl-L-aspartate. Carbamoyl phosphate + L-Aspartate <=> Orthophosphate + N-Carbamoyl-L-aspartate (R01397, EC 2.1.3.2). Catalysed by aspartate carbamoyltransferase catalytic subunit: H7F38_22585.
(3) N-Carbamoyl-L-aspartate <=> (S)-Dihydroorotate. (S)-Dihydroorotate + H2O <=> N-Carbamoyl-L-aspartate (R01993, EC 3.5.2.3). Catalysed by dihydroorotase: H7F38_22580.
(4) (S)-Dihydroorotate <=> Orotate. (S)-Dihydroorotate + Fumarate <=> Orotate + Succinate (R01867, EC 1.3.98.1). Catalysed by dihydroorotate dehydrogenase (fumarate): H7F38_18945. Alternatively: (S)-Dihydroorotate + Quinone <=> Orotate + Hydroquinone (R01868, EC 1.3.5.2). Catalysed by dihydroorotate dehydrogenase: H7F38_22560.
(5) Orotate + 5-Phospho-alpha-D-ribose 1-diphosphate <=> Orotidine 5'-phosphate. Orotidine 5'-phosphate + Diphosphate <=> Orotate + 5-Phospho-alpha-D-ribose 1-diphosphate (R01870, EC 2.4.2.10). Catalysed by orotate phosphoribosyltransferase: H7F38_00775.
(6) Orotidine 5'-phosphate <=> UMP. Orotidine 5'-phosphate <=> UMP + CO2 (R00965, EC 4.1.1.23). Catalysed by orotidine-5'-phosphate decarboxylase: pyrF (H7F38_22555).

[Reaction sequence 56 (genes listed for only part of it)]
(1) Chorismate <=> Isochorismate (R01717, EC 5.4.4.2). Catalysed by menaquinone-specific isochorismate synthase: H7F38_09235.
(2) Isochorismate <=> 2-Succinyl-5-enolpyruvyl-6-hydroxy-3-cyclohexene-1-carboxylate. Isochorismate + 2-Oxoglutarate <=> 2-Succinyl-5-enolpyruvyl-6-hydroxy-3-cyclohexene-1-carboxylate + CO2 (R08165, EC 2.2.1.9). Catalysed by 2-succinyl-5-enolpyruvyl-6-hydroxy-3-cyclohexene-1-carboxylate synthase: menD (H7F38_09230).
(3) 2-Succinyl-5-enolpyruvyl-6-hydroxy-3-cyclohexene-1-carboxylate <=> (1R,6R)-6-Hydroxy-2-succinylcyclohexa-2,4-diene-1-carboxylate. Reaction R08166. No gene is listed for this step.
(4) (1R,6R)-6-Hydroxy-2-succinylcyclohexa-2,4-diene-1-carboxylate <=> 2-Succinylbenzoate. 2-Succinylbenzoate + H2O <=> (1R,6R)-6-Hydroxy-2-succinylcyclohexa-2,4-diene-1-carboxylate (R04031, EC 4.2.1.113). Catalysed by o-succinylbenzoate synthase: H7F38_09200.
(5) 2-Succinylbenzoate <=> 2-Succinylbenzoyl-CoA. ATP + 2-Succinylbenzoate + CoA <=> AMP + Diphosphate + 2-Succinylbenzoyl-CoA (R04030, EC 6.2.1.26). Catalysed by o-succinylbenzoate---CoA ligase: H7F38_09170.
(6) 2-Succinylbenzoyl-CoA <=> 1,4-Dihydroxy-2-naphthoyl-CoA. 2-Succinylbenzoyl-CoA <=> 1,4-Dihydroxy-2-naphthoyl-CoA + H2O (R07263, EC 4.1.3.36). Catalysed by naphthoate synthase: menB (H7F38_13320).
(7) 1,4-Dihydroxy-2-naphthoyl-CoA <=> 1,4-Dihydroxy-2-naphthoate. Reaction R07262. No gene is listed for this step.

Name of this pathway: Metabolic pathways - Nakamurella sp. PAMC28650
KEGG pathway naka01100
